One subsystem of AGORA2 Escherichia coli KTE26, a genome-scale metabolic model of Escherichia coli KTE26, version 2.01: 34 reactions and 68 genes.

1. L-Citramalyl-CoA hydro-lyase
   (3S)-citramalyl-CoA(5-) <-> H2O + itaconyl-CoA(5-)  (cytosol)
   Genes: WEK_RS02960

2. aldehyde dehydrogenase (aminoacetaldehyde, nad[c]), EC 1.2.1.3
   Aminoacetaldehyde + H2O + NAD+ <-> Glycine + 2 H+ + NADH  (cytosol)
   Genes: WP_000153502.1 or WP_000115926.1 or WP_001065562.1 or WP_001309845.1 or WP_001075682.1

3. (R)-Acetoin racemase
   (R)-Acetoin <-> (S)-Acetoin  (cytosol)
   Genes: WEK_RS04780 or WP_000816280.1

4. 2-Oxogluterate synthase, EC 1.2.4.2, 1.8.1.4, 2.3.1.61
   CO2 + NADH + Succinyl-CoA -> 2-Oxoglutarate + CoA + NAD+  (cytosol)
   Genes: WEK_RS19000 or WEK_RS18995

5. alcohol dehydrogenase (glycerol), EC 1.1.1.1
   D-Glyceraldehyde + H+ + NADH <-> Glycerol + NAD+  (cytosol)
   Genes: WEK_RS15715 or WEK_RS00215 or WEK_RS03535 or WEK_RS14820 or WP_001362455.1 or WEK_RS21035 or WP_001058802.1 or WP_000645191.1

6. Lactaldehyde Dehydrogenase, EC 1.2.1.22
   H2O + (S)-lactaldehyde + NAD+ -> 2 H+ + L-lactate + NADH  (cytosol)
   Genes: WEK_RS03540 or WEK_RS15140

7. S lactate acetaldehyde lyase formate forming
   L-lactate -> Acetaldehyde + Formate  (cytosol)
   Genes: WEK_RS22970

8. acetaldehyde dehydrogenase (acetylating), EC 1.2.1.10
   Acetaldehyde + CoA + NAD+ <-> Acetyl-CoA + H+ + NADH  (cytosol)
   Genes: WEK_RS15715 or WEK_RS09805 or WP_000044321.1

9. Acetyl-CoA:carbon-dioxide ligase (ADP-forming), EC 6.4.1.2
   Acetyl-CoA + Carboxybiotin-carboxyl-carrier protein -> Holocarboxylase (biotin covalent bound to Lys residue of apoC) + Malonyl-CoA  (cytosol)
   Genes: WEK_RS21955 and WEK_RS10370

10. Pyruvate-flavodoxin oxidoreductase (EC 1.2.7.-), EC 1.2.7.1
   Acetyl-CoA + CO2 + Reduced ferredoxin <-> CoA + Oxidized ferredoxin + H+ + Pyruvate  (cytosol)
   Genes: WEK_RS15235

11. 2-aceto-2-hydroxybutanoate synthase, EC 2.2.1.6
   2-Oxobutanoate + H+ + Pyruvate -> (S)-2-Aceto-2-hydroxybutanoate + CO2  (cytosol)
   Genes: WP_000168467.1

12. 4-hydroxy-2-oxohexanoate pyruvate-lyase (propanal-forming)
   Propanal + Pyruvate <-> 4-Hydroxy-2-oxohexanoate  (cytosol)
   Genes: WEK_RS20915 or WP_001013499.1

13. D-Lactate Dehydrogenase, EC 1.1.1.28
   D-lactate + NAD+ <-> H+ + NADH + Pyruvate  (cytosol)
   Genes: (WEK_RS11270 or WEK_RS15220) or (WEK_RS11270 or WEK_RS15220)

14. pyruvate formate lyase, EC 2.3.1.54
   CoA + Pyruvate -> Acetyl-CoA + Formate  (cytosol)
   Genes: (WEK_RS18225 or WEK_RS05965 or WEK_RS01730) or (WEK_RS17805 or WEK_RS01725 or WEK_RS18220)

15. phosphotransacetylase, EC 2.3.1.8
   Acetyl-CoA + phosphate <-> Acetyl phosphate + CoA  (cytosol)
   Genes: WP_000086716.1 or WP_000582992.1 or WEK_RS10465

16. acetate kinase, EC 2.7.2.1
   Acetate + ATP <-> Acetyl phosphate + ADP  (cytosol)
   Genes: (WP_000095707.1 or WEK_RS10470 or WEK_RS05960) or (WP_001297162.1 or WEK_RS05960)

17. acylphosphatase (2), EC 3.6.1.7
   Acetyl phosphate + H2O -> Acetate + H+ + phosphate  (cytosol)
   Genes: WEK_RS17500

18. Pyrophosphate:acetate phosphotransferase
   Acetate + Diphosphate -> Acetyl phosphate + phosphate  (cytosol)
   Genes: WEK_RS21070 or WP_000661629.1 or WP_000855391.1 or WEK_RS20115

19. Formate-hydrogen lyase, EC 1.2.1.2, 1.12.1.2
   Formate + H+ -> CO2 + Hydrogen  (cytosol)

20. pyruvate oxidase, EC 1.2.2.2
   H2O + Pyruvate + Ubiquinone-8 -> Acetate + CO2 + Ubiquinol-8  (cytosol)
   Genes: WEK_RS17955

21. pyruvate oxidase, EC 1.2.3.3
   H+ + O2 + phosphate + Pyruvate -> Acetyl phosphate + CO2 + Hydrogen peroxide  (cytosol)
   Genes: WP_000815359.1

22. L-Lactate dehydrogenase, irreversible
   2 Ferricytochrome c + L-lactate -> 2 Ferrocytochrome C + 2 H+ + Pyruvate  (cytosol)
   Genes: WEK_RS03460

23. L-Lactate dehydrogenase (ubiquinone), EC 1.1.2.3
   L-lactate + Ubiquinone-8 -> Pyruvate + Ubiquinol-8  (cytosol)
   Genes: WEK_RS03460

24. L-Lactate dehydrogenase (menaquinone), EC 1.1.2.3
   L-lactate + Menaquinone 8 -> Menaquinol 8 + Pyruvate  (cytosol)
   Genes: WEK_RS03460

25. Lactaldehyde reductase (glycolaldehyde)
   glycolaldehyde + H+ + NADH <-> 1,2-Ethanediol + NAD+  (cytosol)
   Genes: WEK_RS08110 or WP_000013588.1

26. Malic Enzyme (NADP), EC 1.1.1.40
   L-malate + NADP+ -> CO2 + NADPH + Pyruvate  (cytosol)
   Genes: WEK_RS09765

27. Dihydroxyacetone phosphotransferase, EC 2.7.1.121
   glycerone + Phosphoenolpyruvate -> Dihydroxyacetone phosphate + Pyruvate  (cytosol)
   Genes: WEK_RS15930 or WEK_RS15930 or WEK_RS15930 or WEK_RS15925 or WEK_RS15930 or WEK_RS15920

28. Methylglyoxal Synthase, EC 4.2.3.3
   Dihydroxyacetone phosphate -> methylglyoxal + phosphate  (cytosol)
   Genes: WP_001309396.1 or WEK_RS17525

29. Lactoylglutathione Lyase, EC 4.4.1.5
   Reduced glutathione + methylglyoxal -> (R)-S-lactoylglutathionate(1-)  (cytosol)
   Genes: WP_001237796.1 or WEK_RS13825

30. Hydroxyacylglutathione Hydrolase, EC 3.1.2.6
   H2O + (R)-S-lactoylglutathionate(1-) -> Reduced glutathione + H+ + D-lactate  (cytosol)
   Genes: WEK_RS21810 or WP_001052736.1

31. D-Lactate dehydrogenase irreversible, EC 1.1.2.4, 1.1.2.5
   2 Ferricytochrome c + D-lactate -> 2 Ferrocytochrome C + 2 H+ + Pyruvate  (cytosol)
   Genes: WEK_RS11270 or WEK_RS15220

32. D-lactate dehydrogenase, EC 1.1.2.4
   D-lactate + Ubiquinone-8 -> Pyruvate + Ubiquinol-8  (cytosol)
   Genes: WEK_RS15220 or WEK_RS11270

33. phosphoenolpyruvate carboxylase, EC 4.1.1.31
   CO2 + H2O + Phosphoenolpyruvate -> H+ + Oxaloacetate + phosphate  (cytosol)
   Genes: WEK_RS01705 or WP_001005579.1

34. Pyrophosphate:oxaloacetate carboxy-lyase (transphosphorylating)
   Oxaloacetate + Diphosphate -> CO2 + Phosphoenolpyruvate + phosphate  (cytosol)
   Genes: WEK_RS07455 or WP_000122074.1

Genes: WEK_RS02960, WP_000153502.1, WP_000115926.1, WP_001065562.1, WP_001309845.1, WP_001075682.1, WEK_RS15715, WEK_RS09805, WP_000044321.1, WEK_RS21955, WEK_RS10370, WP_000168467.1, WP_000095707.1, WEK_RS10470, WEK_RS05960, WP_001297162.1, WEK_RS04780, WP_000816280.1, WEK_RS17500, WEK_RS19000, WEK_RS18995, WEK_RS00215, WEK_RS03535, WEK_RS14820, WP_001362455.1, WEK_RS21035, WP_001058802.1, WP_000645191.1, WEK_RS15930, WEK_RS15925, WEK_RS15920, WEK_RS11270, WEK_RS15220, WEK_RS21810, WP_001052736.1, WEK_RS20915, WP_001013499.1, WEK_RS22970, WEK_RS03540, WEK_RS15140, WEK_RS08110, WP_000013588.1, WP_001237796.1, WEK_RS13825, WEK_RS03460, WEK_RS09765, WP_001309396.1, WEK_RS17525, WEK_RS18225, WEK_RS05965, WEK_RS01730, WEK_RS17805, WEK_RS01725, WEK_RS18220, WEK_RS15235, WEK_RS17955, WEK_RS01705, WP_001005579.1, WEK_RS21070, WP_000661629.1, WP_000855391.1, WEK_RS20115, WEK_RS07455, WP_000122074.1, WP_000086716.1, WP_000582992.1, WEK_RS10465, WP_000815359.1

Subsystem: Pyruvate metabolism